Naphthalene degradation in Bacillus amyloliquefaciens DSM7
Subsystem of AGORA 1.03 Bacillus amyloliquefaciens DSM7, a genome-scale metabolic model of Bacillus amyloliquefaciens DSM7. It holds 5 reactions and 4 genes.

- 4-Hydroxymethylsalicylate + 2 H+ + NADH + O2 <=> 4-Hydroxymethylcatechol + CO2 + H2O + NAD+ in the cytosol. salicylate,NADH:oxygen oxidoreductase, encoded by g.2986.peg.3135.
- 2 H+ + m-Cresotic acid + NADH + O2 => 4-Methylcatechol + CO2 + H2O + NAD+ in the cytosol. salicylate,NADH:oxygen oxidoreductase, encoded by g.2986.peg.3135.
- 2-Methylnaphthalene + Fumarate => Naphthyl-2-methyl-succinic acid in the cytosol. Spore photoproduct lyase (EC 4.1.99.-), encoded by g.2986.peg.835.
- Naphthyl-2-methyl-succinic acid + Succinyl-CoA <=> Naphthyl-2-methyl-succinyl-CoA + Succinate in the cytosol. Acetyl-CoA:acetoacetyl-CoA transferase, alpha subunit (EC 2.8.3.8), encoded by (g.2986.peg.1424) and (g.2986.peg.1356).
- 3-Methylsalicylate + 2 H+ + NADH + O2 => 3-Methylcatechol + CO2 + H2O + NAD+ in the cytosol. salicylate,NADH:oxygen oxidoreductase, encoded by g.2986.peg.3135.